GCA_013009555.1 (dienerlab/2026_strain_course): L-isoleucine biosynthesis IV
Organism: an organism or community that the file does not name
15 reactions and 3 genes.

reaction | equation | compartment | EC | gene rule | PMID
L-Leucine:2-oxoglutarate aminotransferase | 2-Oxoglutarate + L-Leucine <-> L-Glutamate + 4MOP | cytosol | 2.6.1.42 | CP046176_1_3514 | -
L-Valine:2-oxoglutarate aminotransferase | 2-Oxoglutarate + L-Valine <-> L-Glutamate + 3-Methyl-2-oxobutanoate | cytosol | 2.6.1.42 | CP046176_1_3514 | -
L-Isoleucine:2-oxoglutarate aminotransferase | 2-Oxoglutarate + L-Isoleucine <-> L-Glutamate + 3MOP | cytosol | 2.6.1.42 | CP046176_1_3514 | -
2,3-Dihydroxy-3-methylbutanoate hydro-lyase | 2,3-Dihydroxy-isovalerate -> H2O + 3-Methyl-2-oxobutanoate | cytosol | 4.2.1.9 | CP046176_1_1333 | -
(R)-2,3-Dihydroxy-3-methylbutanoate hydro-lyase | (2R)-2,3-dihydroxy-3-methylbutanoate -> H2O + 3-Methyl-2-oxobutanoate | cytosol | 4.2.1.9 | CP046176_1_1333 | -
pyruvate:pyruvate acetaldehydetransferase (decarboxylating) | 2 Pyruvate + H+ -> CO2 + ALCTT | cytosol | 2.2.1.6 | CP046176_1_1334 | -
2-Acetolactate pyruvate-lyase (carboxylating) | ALCTT + TPP <-> Pyruvate + 2-Hydroxyethyl-ThPP | cytosol | 2.2.1.6 | CP046176_1_1334 | -
pyruvate:thiamin diphosphate acetaldehydetransferase (decarboxylating) | Pyruvate + H+ + TPP -> CO2 + 2-Hydroxyethyl-ThPP | cytosol | 2.2.1.6 | CP046176_1_1334 | -
(S)-2-Aceto-2-hydroxybutanoate pyruvate-lyase (carboxylating) | 2-Hydroxyethyl-ThPP + 2-Oxobutyrate <-> TPP + 2-Aceto-2-hydroxybutanoate | cytosol | 2.2.1.6 | CP046176_1_1334 | -
(S)-2-Acetolactate pyruvate-lyase (carboxylating) | TPP + (2S)-2-hydroxy-2-methyl-3-oxobutanoate <-> Pyruvate + 2-Hydroxyethyl-ThPP | cytosol | 2.2.1.6 | CP046176_1_1334 | -
pyruvate:2-oxobutanoate acetaldehydetransferase (decarboxylating) | Pyruvate + H+ + 2-Oxobutyrate -> CO2 + 2-Aceto-2-hydroxybutanoate | cytosol | 2.2.1.6 | CP046176_1_1334 | -
ketol-acid reductoisomerase (2-Acetolactate) | H+ + NADPH + 2-Aceto-2-hydroxybutanoate <-> NADP + 2,3-Dihydroxy-3-methylvalerate | cytosol | 1.1.1.86 | - | -
(R)-2,3-Dihydroxy-3-methylpentanoate hydro-lyase | 2,3-Dihydroxy-3-methylvalerate -> H2O + 3MOP | cytosol | 4.2.1.9 | CP046176_1_1333 | -
dihydroxy-acid dehydratase (2,3-dihydroxy-3-methylpentanoate) | 2,3-Dihydroxy-3-methylvalerate -> H2O + (R)-2-Oxo-3-methylpentanoate | cytosol | 4.2.1.9 | CP046176_1_1333 | -
pyruvate:pyruvate acetaldehydetransferase (decarboxylating) | 2 Pyruvate + H+ -> CO2 + (2S)-2-hydroxy-2-methyl-3-oxobutanoate | cytosol | 2.2.1.6 | CP046176_1_1334 | -